Pathway: Glycerophospholipid metabolism - Bacillus subtilis subsp. subtilis BSP1
KEGG pathway bsl00564
Organism: Bacillus subtilis subsp. subtilis BSP1 (Prokaryotes > Bacteria > Bacilli > Bacillus)
The steps and any description are KEGG's general ones. This genome's genes are matched to them by orthology.
Class: Metabolism > Lipid metabolism

## Phosphatidylethanolamine (PE) biosynthesis, PA => PS => PE (module M00093, complete in this genome)
1. Phosphatidate => CDP-diacylglycerol. CTP + Phosphatidate <=> Diphosphate + CDP-diacylglycerol (R01799, EC 2.7.7.41). Catalysed by phosphatidate cytidylyltransferase: A7A1_3430.
2. CDP-diacylglycerol => Phosphatidylserine. CDP-diacylglycerol + L-Serine <=> CMP + Phosphatidylserine (R01800, EC 2.7.8.8). Catalysed by CDP-diacylglycerol---serine O-phosphatidyltransferase: A7A1_3254.
3. Phosphatidylserine => Phosphatidylethanolamine. Phosphatidylserine <=> Phosphatidylethanolamine + CO2 (R02055, EC 4.1.1.65). Catalysed by phosphatidylserine decarboxylase: A7A1_3252.

## Further reactions
* 1,2-Diacyl-sn-glycerol => Phosphatidate. ATP + 1,2-Diacyl-sn-glycerol <=> ADP + Phosphatidate (R02240, EC 2.7.1.107). Catalysed by diacylglycerol kinase (ATP): A7A1_3137.
* sn-Glycero-3-phosphocholine => sn-Glycerol 3-phosphate + Choline. sn-Glycero-3-phosphocholine + H2O <=> Choline + sn-Glycerol 3-phosphate (R01030, EC 3.1.4.46). Catalysed by glycerophosphoryl diester phosphodiesterase: A7A1_3269, A7A1_3624, A7A1_3765.
* sn-Glycerol 3-phosphate <=> Glycerone phosphate. sn-Glycerol 3-phosphate + NAD+ <=> Glycerone phosphate + NADH + H+ (R00842, EC 1.1.1.94). Catalysed by glycerol-3-phosphate dehydrogenase (NAD(P)+): A7A1_2972.
* 1-Acyl-sn-glycerol 3-phosphate => Phosphatidate. Phosphatidate + CoA <=> 1-Acyl-sn-glycerol 3-phosphate + Acyl-CoA (R02241, EC 2.3.1.51). Catalysed by 1-acyl-sn-glycerol-3-phosphate acyltransferase: A7A1_3773.
* Glycerone phosphate => sn-Glycerol 1-phosphate. sn-Glycerol 1-phosphate + NAD+ <=> Glycerone phosphate + NADH + H+ (R05679, EC 1.1.1.261). Catalysed by glycerol-1-phosphate dehydrogenase [NAD(P)+]: A7A1_3171.
* sn-Glycerol 1-phosphate => Heptaprenylglyceryl phosphate. sn-Glycerol 1-phosphate + all-trans-Heptaprenyl diphosphate <=> Heptaprenylglyceryl phosphate + Diphosphate (R12699, EC 2.5.1.-). Catalysed by heptaprenylglyceryl phosphate synthase: A7A1_3125.
* Heptaprenylglycerol => Diacetylheptaprenylglycerol. Heptaprenylglycerol + 2 Acetyl-CoA <=> Diacetylheptaprenylglycerol + 2 CoA (R12701, EC 2.3.1.-). Catalysed by heptaprenylglycerol acetyltransferase: A7A1_2717.
* Glycerone phosphate => sn-Glycerol 1-phosphate. sn-Glycerol 1-phosphate + NADP+ <=> Glycerone phosphate + NADPH + H+ (R05680, EC 1.1.1.261). Catalysed by glycerol-1-phosphate dehydrogenase [NAD(P)+]: A7A1_3171.
* sn-Glycerol 3-phosphate <=> Glycerone phosphate. sn-Glycerol 3-phosphate + NADP+ <=> Glycerone phosphate + NADPH + H+ (R00844, EC 1.1.1.94). Catalysed by glycerol-3-phosphate dehydrogenase (NAD(P)+): A7A1_2972.
* sn-Glycerol 3-phosphate <=> Glycerone phosphate. sn-Glycerol 3-phosphate + FAD <=> Glycerone phosphate + FADH2 (R00848, EC 1.1.5.3). Catalysed by glycerol-3-phosphate dehydrogenase: A7A1_3797.
* sn-Glycerol 3-phosphate => CDP-glycerol. CTP + sn-Glycerol 3-phosphate <=> Diphosphate + CDP-glycerol (R00856, EC 2.7.7.39). Catalysed by glycerol-3-phosphate cytidylyltransferase: A7A1_1146.
* sn-Glycerol 3-phosphate => 1-Acyl-sn-glycerol 3-phosphate. Acyl phosphate + sn-Glycerol 3-phosphate <=> 1-Acyl-sn-glycerol 3-phosphate + Orthophosphate (R12241, EC 2.3.1.275). Catalysed by acyl phosphate:glycerol-3-phosphate acyltransferase: A7A1_0695.
* sn-Glycero-3-phosphoethanolamine => Ethanolamine + sn-Glycerol 3-phosphate. sn-Glycero-3-phosphoethanolamine + H2O <=> Ethanolamine + sn-Glycerol 3-phosphate (R01470, EC 3.1.4.46). Catalysed by glycerophosphoryl diester phosphodiesterase: A7A1_3269, A7A1_3624, A7A1_3765.
* CDP-diacylglycerol => Phosphatidylglycerophosphate. CDP-diacylglycerol + sn-Glycerol 3-phosphate <=> CMP + Phosphatidylglycerophosphate (R01801, EC 2.7.8.5). Catalysed by CDP-diacylglycerol---glycerol-3-phosphate 3-phosphatidyltransferase: A7A1_3395.
* Phosphatidylglycerophosphate => Phosphatidylglycerol. Phosphatidylglycerophosphate + H2O <=> Phosphatidylglycerol + Orthophosphate (R02029, EC 3.1.3.27). Catalysed by phosphatidylglycerophosphatase: A7A1_0861.
* Phosphatidylglycerol => Cardiolipin. 2 Phosphatidylglycerol <=> Cardiolipin + Glycerol (R07390, EC 2.7.8.-). Catalysed by cardiolipin synthase A/B: A7A1_0138, A7A1_0143, A7A1_1054.

## Other genes on the map
* A7A1_2183: Lysophospholipase protein YtpA [K01048; EC 3.1.1.5]

## Modules complete in this genome
* Phosphatidylethanolamine (PE) biosynthesis, PA => PS => PE (M00093)
